AGORA2 Escherichia coli 042: Nucleotide salvage pathway
Organism: Escherichia coli 042
4 reactions and 6 genes.

1. Adenine Phosphoribosyltransferase (ADPT), EC 2.4.2.7, 2.4.2.8
   Adenine + 5-Phospho-alpha-D-ribose 1-diphosphate → AMP + Diphosphate  (cytosol)
   Genes: EC042_RS02645 or WP_000127356.1
   Rhea 16612; KEGG R00190; MetaNetX MNXR95482

2. Guanine Phosphoribosyltransferase (GUAPRT), EC 2.4.2.22, 2.4.2.7, 2.4.2.8
   Guanine + 5-Phospho-alpha-D-ribose 1-diphosphate → GMP + Diphosphate  (cytosol)
   Genes: EC042_RS00680 or EC042_RS01595
   Rhea 25427; KEGG R01229; MetaNetX MNXR100409

3. Hypoxanthine Phosphoribosyltransferase (Hypoxanthine) (HXPRT), EC 2.4.2.8
   Hypoxanthine + 5-Phospho-alpha-D-ribose 1-diphosphate → IMP + Diphosphate  (cytosol)
   Genes: EC042_RS00680
   Rhea 17976; KEGG R01132; MetaNetX MNXR100752

4. uracil phosphoribosyltransferase (UPPRT), EC 2.4.2.9
   5-Phospho-alpha-D-ribose 1-diphosphate + uracil → Diphosphate + UMP  (cytosol)
   Genes: unknown gene and (WP_001295473.1 or EC042_RS14440)
   KEGG R00966; MetaNetX MNXR105142

Genes: EC042_RS02645, WP_000127356.1, EC042_RS00680, EC042_RS01595, WP_001295473.1, EC042_RS14440